Lactobacillus plantarum strain JBE245 (Tjmoutinho/Lactobacillus): Propanoate metabolism
Organism: Lactiplantibacillus plantarum
8 reactions and 13 genes.
The model file names no subsystems; reactions are grouped by the subsystem or pathway that their identifiers have in BiGG, VMH, KEGG or MetaCyc, so a group may be only a fragment of its pathway.

reaction | equation | compartment | EC | gene rule | PMID
rxn00678_c: (S)-2-Methyl-3-oxopropanoyl-CoA:pyruvate carboxyltransferase | Pyruvate + D-methylmalonyl-CoA <=> Oxaloacetate + Propionyl-CoA | cytosol | 2.1.3.1 | 1590_._192_._peg_._2338 | -
rxn00258_c: Malonyl-CoA:pyruvate carboxytransferase | Pyruvate + Malonyl-CoA <=> Acetyl-CoA + Oxaloacetate | cytosol | 2.1.3.1 | 1590_._192_._peg_._2338 | -
rxn04794_c: propanoyl-CoA:formate C-propanoyltransferase | CoA + 2-Oxobutyrate <=> Formate + Propionyl-CoA | cytosol | 2.3.1.-, 2.3.1.54 | 1590_._192_._peg_._2863 | -
rxn00670_c: propanoyl-CoA:phosphate propanoyltransferase | Phosphate + Propionyl-CoA <=> CoA + Propionyl phosphate | cytosol | 2.3.1.-, 2.3.1.222, 2.3.1.8 | 1590_._192_._peg_._728 | -
rxn00985_c: ATP:propanoate phosphotransferase | ATP + Propionate <=> ADP + Propionyl phosphate | cytosol | 2.7.2.1, 2.7.2.15 | 1590_._192_._peg_._2012 or 1590_._192_._peg_._202 or 1590_._192_._peg_._281 | -
rxn00532_c: 3-oxopropanoate:NADP+ oxidoreductase (CoA-malonylating) | NADP + CoA + 3-Oxopropanoate <=> NADPH + H+ + Malonyl-CoA | cytosol | 1.2.1.-, 1.2.1.18, 1.2.1.75 | 1590_._192_._peg_._2243 | -
rxn01710_c: Propane-1,3-diol:NAD+ 1-oxidoreductase | NADH + H+ + Propanal <=> NAD + Optal | cytosol | 1.1.1.1, 1.1.1.202 | 1590_._192_._peg_._2640 | -
rxn00741_c: 2-Hydroxybutyrate:NAD+ oxidoreductase | NAD + 2-Hydroxybutyrate <=> NADH + H+ + 2-Oxobutyrate | cytosol | 1.1.1.27 | 1590_._192_._peg_._1126 or 1590_._192_._peg_._2108 or 1590_._192_._peg_._325 or 1590_._192_._peg_._464 or 1590_._192_._peg_._977 | -

Genes: 1590_._192_._peg_._2338, 1590_._192_._peg_._2863, 1590_._192_._peg_._2243, 1590_._192_._peg_._728, 1590_._192_._peg_._2012, 1590_._192_._peg_._202, 1590_._192_._peg_._281, 1590_._192_._peg_._2640, 1590_._192_._peg_._1126, 1590_._192_._peg_._2108, 1590_._192_._peg_._325, 1590_._192_._peg_._464, 1590_._192_._peg_._977